One subsystem of Path2Models BMID000000140842, a genome-scale metabolic model of Haemophilus influenzae (strain ATCC 51907 / DSM 11121 / KW20 / Rd): 17 reactions and 12 genes.
The model assigns no subsystems; reactions are grouped by the KEGG pathway of their KEGG reaction, so a group may be only a fragment of its pathway. Arrows are two-way because the pipeline did not curate directions.

1. Biotinyl-5'-AMP:apo-[carboxylase] ligase (AMP-forming), EC 6.3.4.10, 6.3.4.11, 6.3.4.15, 6.3.4.9
   H(+) + AMP + Holo-[carboxylase] <=> biotinyl-5'-AMP + Apo-[carboxylase]  (intracellular)
   Genes: HI0220_1

2. biotin:CoA ligase (AMP-forming), EC 6.2.1.11, 6.3.4.10, 6.3.4.11, 6.3.4.15, 6.3.4.9
   H(+) + ATP + biotin <=> diphosphate(3-) + biotinyl-5'-AMP  (intracellular)
   Genes: HI0220_1

3. 7,8-Diaminononanoate:carbon-dioxide cyclo-ligase, EC 6.3.3.3
   3 H(+) + dethiobiotin(1-) + ADP + phosphate <=> 7,8-diaminononanoate cation + CO(2) + ATP  (intracellular)
   Genes: HI1445 or HI1550

4. 6-Carboxyhexanoyl-CoA:L-alanine C-carboxyhexanoyltransferase (decarboxylating), EC 2.3.1.47
   H(+) + L-alanine zwitterion + pimeloyl-CoA(5-) <=> 8-amino-7-oxononanoic acid zwitterion + CoA + CO(2)  (intracellular)
   Genes: HI1553

5. S-Adenosyl-L-methionine:8-amino-7-oxononanoate aminotransferase, EC 2.6.1.62
   8-amino-7-oxononanoic acid zwitterion + S-adenosyl-L-methionine <=> 7,8-diaminononanoate cation + S-adenosyl-4-methylthio-2-oxobutanoate  (intracellular)
   Genes: HI1554

6. RXN-11484.c, EC 2.3.1.47
   8-amino-7-oxononanoic acid zwitterion + CO(2) + holo-[acyl-carrier protein] <=> Pimelyl-[acyl-carrier protein] + L-alanine zwitterion  (intracellular)
   Genes: HI1553

7. pimelyl-[acyl-carrier protein] methyl ester hydrolase, EC 3.1.1.85
   Pimelyl-[acyl-carrier protein] + methanol <=> Pimelyl-[acyl-carrier protein] methyl ester + H2O  (intracellular)
   Genes: HI1552

8. pimelyl-[acyl-carrier protein]-methyl-ester:NADP+ oxidoreductase, EC 1.3.1.10
   H(+) + NADPH + Enoylpimeloyl-[acp] methyl ester <=> Pimelyl-[acyl-carrier protein] methyl ester + NADP(+)  (intracellular)
   Genes: HI1734

9. 3-hydroxyglutaryl-[acp]-methyl-ester:NADP+ oxidoreductase, EC 1.1.1.100
   H(+) + NADPH + 3-Ketoglutaryl-[acp] methyl ester <=> NADP(+) + 3-Hydroxyglutaryl-[acp] methyl ester  (intracellular)
   Genes: HI0155

10. 3-hydroxyglutaryl-[acp]-methyl-ester hydro-lyase, EC 4.2.1.59
   H2O + Enoylglutaryl-[acp] methyl ester <=> 3-Hydroxyglutaryl-[acp] methyl ester  (intracellular)
   Genes: HI1062

11. glutaryl-[acp]-methyl-ester:NADP+ oxidoreductase, EC 1.3.1.10
   H(+) + NADPH + Enoylglutaryl-[acp] methyl ester <=> NADP(+) + Glutaryl-[acp] methyl ester  (intracellular)
   Genes: HI1734

12. glutaryl-[acp]-methyl-ester:malonyl-[acyl-carrier protein] C-acyltransferase (decarboxylating), EC 2.3.1.179, 2.3.1.41
   CO(2) + holo-[acyl-carrier protein] + 3-Ketopimeloyl-[acp] methyl ester <=> carboxyacetyl-[acyl-carrier protein] + Glutaryl-[acp] methyl ester  (intracellular)
   Genes: HI1533

13. S-adenosyl-L-methionine:malonyl-CoA O-methyltransferase, EC 2.1.1.197
   H(+) + S-adenosyl-L-homocysteine + Malonyl-[acp] methyl ester <=> S-adenosyl-L-methionine + carboxyacetyl-[acyl-carrier protein]  (intracellular)
   Genes: HI1551

14. dethiobiotin:sulfur sulfurtransferase, EC 2.8.1.6
   2 H(+) + dethiobiotin(1-) + 2 S-adenosyl-L-methionine + 2 e(-) + a sulfur acceptor <=> biotin + 2 5'-deoxyadenosine + 2 L-methionine zwitterion  (intracellular)
   Genes: HI1022

15. malonyl-[acyl-carrier protein]-methyl-ester:malonyl-[acyl-carrier protein] C-acyltransferase, EC 2.3.1.179, 2.3.1.41
   CO(2) + holo-[acyl-carrier protein] + 3-Ketoglutaryl-[acp] methyl ester <=> carboxyacetyl-[acyl-carrier protein] + Malonyl-[acp] methyl ester  (intracellular)
   Genes: HI1533

16. 3-hydroxypimeloyl-[acp]-methyl-ester:NADP+ oxidoreductase, EC 1.1.1.100
   H(+) + NADPH + 3-Ketopimeloyl-[acp] methyl ester <=> NADP(+) + 3-Hydroxypimeloyl-[acp] methyl ester  (intracellular)
   Genes: HI0155

17. 3-hydroxypimeloyl-[acp]-methyl-ester hydro-lyase, EC 4.2.1.59
   H2O + Enoylpimeloyl-[acp] methyl ester <=> 3-Hydroxypimeloyl-[acp] methyl ester  (intracellular)
   Genes: HI1062

Subsystem: Biotin metabolism